KBase model GCF_001315015.1: Glycerolipid metabolism
Organism: Azospirillum brasilense
5 reactions and 13 genes.
The model file names no subsystems; reactions are grouped by the subsystem or pathway that their identifiers have in BiGG, VMH, KEGG or MetaCyc, so a group may be only a fragment of its pathway.

reaction | equation | compartment | EC | gene rule | PMID
rxn00762_c0: glycerol:NAD+ 2-oxidoreductase | NAD + Glycerol <=> NADH + H+ + Glycerone | cytosol | 1.1.1.6 | AMK58_RS06790 | -
rxn00744_c0: ATP:glycerone phosphotransferase | ATP + Glycerone <=> ADP + H+ + Glycerone-phosphate | cytosol | 2.7.1.29 | AMK58_RS15240 | -
rxn00615_c0: ATP:glycerol 3-phosphotransferase | ATP + Glycerol <=> ADP + H+ + Glycerol-3-phosphate | cytosol | 2.7.1.30 | AMK58_RS23690 | -
rxn00763_c0: Glycerol:NAD+ oxidoreductase | NAD + Glycerol <=> NADH + H+ + D-Glyceraldehyde | cytosol | 1.1.1.-, 1.1.1.1, 1.1.1.21 | AMK58_RS28165 and AMK58_RS25460 and AMK58_RS05055 and AMK58_RS18635 | -
rxn01286_c0: D-Glyceraldehyde:NAD+ oxidoreductase | H2O + NAD + D-Glyceraldehyde => NADH + 2 H+ + Glycerate | cytosol | 1.2.1.3 | AMK58_RS25225 and AMK58_RS28060 and AMK58_RS03455 and AMK58_RS23230 and AMK58_RS27160 and AMK58_RS25725 | -